4-aminobutanoate degradation V in Diaphorobacter nitroreducens
Subsystem of Diaphorobacter-nitroreducens (paromita98/RECONSTRUCTION-OF-GENOME-SCALE-METABOLIC-MODEL), a genome-scale metabolic model of Diaphorobacter nitroreducens. It holds 8 reactions and 11 genes.

reaction | equation | compartment | EC | gene rule | PMID
rxn90001_c0: Butyryl-CoA dehydrogenase (Etf complex) | 2 NADH + Crotonyl-CoA + 2 Oxidizedferredoxin => 2 NAD + Butyryl-CoA + 2 Reducedferredoxin | cytosol | 1.3.1.109 | NZ_CP016278_1_1114588_1115733 or NZ_CP016278_1_3084849_3083740 or NZ_CP016278_1_3114427_3115554 or NZ_CP016278_1_3726821_3728005 or NZ_CP016278_1_3732605_3733732 or NZ_CP016278_1_375256_374084 | -
rxn00875_c0: Butanoyl-CoA:acetate CoA-transferase | Acetate + Butyryl-CoA <=> Acetyl-CoA + Butyrate | cytosol | 2.8.3.1, 2.8.3.8 | (NZ_CP016278_1_1166246_1165617 or NZ_CP016278_1_3933684_3934307) and NZ_CP016278_1_1166960_1165629 | -
rxn00990_c0: Acetoacetyl-CoA:acetate CoA-transferase | Acetate + Acetoacetyl-CoA <=> Acetyl-CoA + Acetoacetate | cytosol | 2.8.3.1, 2.8.3.8 | (NZ_CP016278_1_1166246_1165617 or NZ_CP016278_1_3933684_3934307) and NZ_CP016278_1_1166960_1165629 | -
rxn07623_c0: 3-hydroxy-5-oxohexanoyl-CoA:acetate CoA-transferase | H+ + Acetyl-CoA + 3-Hydroxy-5-oxohexanoate <=> Acetate + 3-Hydroxy-5-oxohexanoyl-CoA | cytosol | 2.8.3.1, 2.8.3.8 | (NZ_CP016278_1_1166246_1165617 or NZ_CP016278_1_3933684_3934307) and NZ_CP016278_1_1166960_1165629 | -
rxn05833_c0: Acyl-CoA:acetate CoA-transferase | Acetate + Acyl-CoA => H+ + Acetyl-CoA + Alkanate | cytosol | 2.8.3.1, 2.8.3.8 | (NZ_CP016278_1_1166246_1165617 or NZ_CP016278_1_3933684_3934307) and NZ_CP016278_1_1166960_1165629 | -
rxn08733_c0: Acetyl-CoA:hexanoate-CoA transferase | Acetyl-CoA + Hexanoate <=> Acetate + Hexanoyl-CoA | cytosol | 2.8.3.1, 2.8.3.8 | (NZ_CP016278_1_1166246_1165617 or NZ_CP016278_1_3933684_3934307) and NZ_CP016278_1_1166960_1165629 | -
rxn00182_c0: L-Glutamate:NAD+ oxidoreductase (deaminating) | H2O + NAD + L-Glutamate <=> H+ + NH3 + NADH + 2-Oxoglutarate | cytosol | 1.4.1.3 | NZ_CP016278_1_2264237_2265577 | -
rxn00657_c0: beta-alanine:2-oxoglutarate aminotransferase | 2-Oxoglutarate + beta-Alanine <=> L-Glutamate + 3-Oxopropanoate | cytosol | 2.6.1.120 | NZ_CP016278_1_353876_352719 | -

Genes: NZ_CP016278_1_2264237_2265577, NZ_CP016278_1_353876_352719, NZ_CP016278_1_1166246_1165617, NZ_CP016278_1_3933684_3934307, NZ_CP016278_1_1166960_1165629, NZ_CP016278_1_1114588_1115733, NZ_CP016278_1_3084849_3083740, NZ_CP016278_1_3114427_3115554, NZ_CP016278_1_3726821_3728005, NZ_CP016278_1_3732605_3733732, NZ_CP016278_1_375256_374084